KBase model GCF_000758725.1: Transport, extracellular
Organism: Paenibacillus odorifer
4 reactions and 4 genes.
The model file names no subsystems; reactions are grouped by the subsystem or pathway that their identifiers have in BiGG, VMH, KEGG or MetaCyc, so a group may be only a fragment of its pathway.

1. calcium transport in/out via proton antiporter (rxn05514_c0), EC 2.A.19.-.-
   Ca2+ [cytosol] + H+ [extracellular space] <=> Ca2+ [extracellular space] + H+ [cytosol]
   Genes: cax

2. L-lysine reversible transport via proton symport (rxn09674_c0)
   L-Lysine [extracellular space] + H+ [extracellular space] <=> L-Lysine [cytosol] + H+ [cytosol]
   Genes: PODO_RS26075

3. phosphate transport in/out via three Na+ symporter (rxn05313_c0), EC 2.A.58.-.-
   Phosphate [extracellular space] + 3 Na+ [extracellular space] <=> Phosphate [cytosol] + 3 Na+ [cytosol]
   Genes: PODO_RS22995

4. D-mannose transport in via proton symport (rxn05611_c0)
   H+ [extracellular space] + D-Mannose [extracellular space] <=> H+ [cytosol] + D-Mannose [cytosol]
   Genes: PODO_RS02080

Genes: cax, PODO_RS26075, PODO_RS22995, PODO_RS02080